# Metabolic pathways - Psychrobacter cryohalolentis (part 5 of 7)
KEGG pathway pcr01100
Organism: Psychrobacter cryohalolentis (Prokaryotes > Bacteria > other Gammaproteobacteria > Psychrobacter)
The steps and any description are KEGG's general ones. This genome's genes are matched to them by orthology.

[UDP-ManNAc3NAcA biosynthesis, UDP-GlcNAc => UDP-ManNAc3NAcA (module M01035, partly present)]
(2) UDP-N-acetyl-2-amino-2-deoxy-D-glucuronate <=> UDP-2-acetamido-2-deoxy-alpha-D-ribo-hex-3-uluronate. UDP-N-acetyl-2-amino-2-deoxy-D-glucuronate + NAD+ <=> UDP-2-acetamido-2-deoxy-alpha-D-ribo-hex-3-uluronate + NADH + H+ (R10140, EC 1.1.1.335). Catalysed by UDP-N-acetyl-2-amino-2-deoxyglucuronate dehydrogenase: Pcryo_0614.
(3) UDP-2-acetamido-2-deoxy-alpha-D-ribo-hex-3-uluronate <=> UDP-2-acetamido-3-amino-2,3-dideoxy-alpha-D-glucuronate. UDP-2-acetamido-2-deoxy-alpha-D-ribo-hex-3-uluronate + L-Glutamate <=> UDP-2-acetamido-3-amino-2,3-dideoxy-alpha-D-glucuronate + 2-Oxoglutarate (R10141, EC 2.6.1.98). Catalysed by UDP-2-acetamido-2-deoxy-ribo-hexuluronate aminotransferase: Pcryo_0616.
(4) UDP-2-acetamido-3-amino-2,3-dideoxy-alpha-D-glucuronate <=> UDP-2,3-diacetamido-2,3-dideoxy-alpha-D-glucuronate. Reaction R10100. No gene is listed for this step.
(5) UDP-2,3-diacetamido-2,3-dideoxy-alpha-D-glucuronate <=> UDP-2,3-diacetamido-2,3-dideoxy-alpha-D-mannuronate. Reaction R09600. No gene is listed for this step.

[C10-C20 isoprenoid biosynthesis, bacteria (module M00364, partly present)]
(1) Dimethylallyl diphosphate + Isopentenyl diphosphate <=> Geranyl diphosphate. Dimethylallyl diphosphate + Isopentenyl diphosphate <=> Diphosphate + Geranyl diphosphate (R01658, EC 2.5.1.1). Catalysed by farnesyl diphosphate synthase: Pcryo_2228.
(2) Geranyl diphosphate + Isopentenyl diphosphate <=> trans,trans-Farnesyl diphosphate. Geranyl diphosphate + Isopentenyl diphosphate <=> Diphosphate + trans,trans-Farnesyl diphosphate (R02003, EC 2.5.1.10). Catalysed by farnesyl diphosphate synthase: Pcryo_2228.
(3) trans,trans-Farnesyl diphosphate + Isopentenyl diphosphate <=> Geranylgeranyl diphosphate. Reaction R02061. No gene is listed for this step.

[Methionine degradation (module M00035, partly present)]
(1) L-Methionine <=> S-Adenosyl-L-methionine. Orthophosphate + Diphosphate + S-Adenosyl-L-methionine <=> ATP + L-Methionine + H2O (R00177, EC 2.5.1.6). Catalysed by S-adenosylmethionine synthetase: Pcryo_0850.
(2) S-Adenosyl-L-methionine <=> S-Adenosyl-L-homocysteine. Reaction R04858. No gene is listed for this step.
(3) S-Adenosyl-L-homocysteine <=> L-Homocysteine. S-Adenosyl-L-homocysteine + H2O <=> Adenosine + L-Homocysteine (R00192, EC 3.13.2.1). Catalysed by adenosylhomocysteinase: Pcryo_1448.
(4) L-Serine + L-Homocysteine <=> L-Cystathionine. Reaction R01290. No gene is listed for this step.

[GABA biosynthesis, eukaryotes, putrescine => GABA (module M00135, partly present)]
(1) Putrescine <=> N-Acetylputrescine. Reaction R01156. No gene is listed for this step.
(2) N-Acetylputrescine <=> N4-Acetylaminobutanal. N-Acetylputrescine + H2O + Oxygen <=> N4-Acetylaminobutanal + Ammonia + Hydrogen peroxide (R04025, EC 1.4.3.4). Catalysed by monoamine oxidase: Pcryo_1131, Pcryo_1780.
(3) N4-Acetylaminobutanal <=> 4-Acetamidobutanoate. N4-Acetylaminobutanal + NAD+ + H2O <=> 4-Acetamidobutanoate + NADH + H+ (R05050, EC 1.2.1.3). Catalysed by aldehyde dehydrogenase (NAD+): Pcryo_1015.
(4) 4-Acetamidobutanoate <=> 4-Aminobutanoate. Reaction R01987. No gene is listed for this step.

[Acylglycerol degradation (module M00098, partly present)]
(1) Triacylglycerol <=> 1,2-Diacyl-sn-glycerol. Triacylglycerol + H2O <=> 1,2-Diacyl-sn-glycerol + Fatty acid (R02250, EC 3.1.1.3). Catalysed by triacylglycerol lipase: Pcryo_0443.
(2) 1,2-Diacyl-sn-glycerol <=> 1-Acylglycerol. 1,2-Diacyl-sn-glycerol + H2O <=> 1-Acylglycerol + Fatty acid (R02687, EC 3.1.1.3). Catalysed by triacylglycerol lipase: Pcryo_0443.
(3) 1-Acylglycerol <=> Glycerol. Reaction R01351. No gene is listed for this step.

[UDP-Glc biosynthesis, Glc => UDP-Glc (module M00549, partly present)]
(1) alpha-D-Glucose <=> alpha-D-Glucose 6-phosphate. Reaction R01786 or R02189. No gene is listed for this step.
(2) alpha-D-Glucose 6-phosphate <=> D-Glucose 1-phosphate. D-Glucose 1-phosphate <=> alpha-D-Glucose 6-phosphate (R00959, EC 5.4.2.2). Catalysed by phosphomannomutase / phosphoglucomutase: Pcryo_0569.
(3) D-Glucose 1-phosphate <=> UDP-glucose. UTP + D-Glucose 1-phosphate <=> Diphosphate + UDP-glucose (R00289, EC 2.7.7.9). Catalysed by UTP--glucose-1-phosphate uridylyltransferase: Pcryo_0117.

[Dimethylsulfoniopropionate (DMSP) degradation, demethylation pathway, DMSP => methanethiol (module M00990, partly present)]
(1) S,S-Dimethyl-beta-propiothetin <=> 3-(Methylthio)propanoate. Reaction R10333. No gene is listed for this step.
(2) 3-(Methylthio)propanoate <=> 3-(Methylthio)propanoyl-CoA. ATP + 3-(Methylthio)propanoate + CoA <=> AMP + Diphosphate + 3-(Methylthio)propanoyl-CoA (R10820, EC 6.2.1.44). Catalysed by 3-(methylthio)propionyl---CoA ligase: Pcryo_0193.
(3) 3-(Methylthio)propanoyl-CoA <=> 3-(Methylthio)acryloyl-CoA. 3-(Methylthio)propanoyl-CoA + Acceptor <=> 3-(Methylthio)acryloyl-CoA + Reduced acceptor (R11130, EC 1.3.99.41). Catalysed by 3-(methylsulfanyl)propanoyl-CoA dehydrogenase: Pcryo_0148, Pcryo_1452, Pcryo_1453.
(4) 3-(Methylthio)acryloyl-CoA <=> Methanethiol + Acetaldehyde. Reaction R10936. No gene is listed for this step.

[Further reactions]
- 3-Oxopropanoate <=> 3-Hydroxypropanoate. 3-Hydroxypropanoate + NADP+ <=> 3-Oxopropanoate + NADPH + H+ (R09289, EC 1.1.1.-). Catalysed by 3-hydroxy acid dehydrogenase / malonic semialdehyde reductase: Pcryo_2264.
- 3-Hydroxypropionyl-CoA <=> Propenoyl-CoA. 3-Hydroxypropionyl-CoA <=> Propenoyl-CoA + H2O (R03045, EC 4.2.1.17). Catalysed by enoyl-CoA hydratase: Pcryo_1234; 3-hydroxyacyl-CoA dehydrogenase / enoyl-CoA hydratase / 3-hydroxybutyryl-CoA epimerase: Pcryo_1539; 3-hydroxyacyl-CoA dehydrogenase / enoyl-CoA hydratase / 3-hydroxybutyryl-CoA epimerase / enoyl-CoA isomerase: Pcryo_2227.
- Propenoyl-CoA <=> Propanoyl-CoA. Propanoyl-CoA + NADP+ <=> Propenoyl-CoA + NADPH + H+ (R00919, EC 1.3.1.-). Catalysed by acrylyl-CoA reductase (NADPH): Pcryo_0018, Pcryo_1784.
- (3S)-Citramalyl-CoA <=> Acetyl-CoA + Pyruvate (R00237, EC 4.1.3.25). Catalysed by (S)-citramalyl-CoA lyase: Pcryo_0865.
- 3-Oxo-OPC8-CoA <=> OPC6-CoA. OPC6-CoA + Acetyl-CoA <=> CoA + 3-Oxo-OPC8-CoA (R07891, EC 2.3.1.16). Catalysed by acetyl-CoA acyltransferase: Pcryo_2226.
- 3-Oxo-OPC6-CoA <=> OPC4-CoA. OPC4-CoA + Acetyl-CoA <=> CoA + 3-Oxo-OPC6-CoA (R07895, EC 2.3.1.16). Catalysed by acetyl-CoA acyltransferase: Pcryo_2226.
- 3-Oxo-OPC4-CoA <=> (+)-7-Isojasmonic acid CoA. (+)-7-Isojasmonic acid CoA + Acetyl-CoA <=> CoA + 3-Oxo-OPC4-CoA (R07899, EC 2.3.1.16). Catalysed by acetyl-CoA acyltransferase: Pcryo_2226.
- 2-Oxoglutarate <=> L-Glutamate. L-Glutamate + NADP+ + H2O <=> 2-Oxoglutarate + Ammonia + NADPH + H+ (R00248, EC 1.4.1.13, 1.4.1.4). Catalysed by glutamate dehydrogenase (NADP+): Pcryo_1935; glutamate synthase (NADPH) large chain: Pcryo_2165; glutamate synthase (NADPH) small chain: Pcryo_2164.
- 5'-Methylthioadenosine <=> S-Methyl-5-thio-D-ribose 1-phosphate. 5'-Methylthioadenosine + Orthophosphate <=> Adenine + S-Methyl-5-thio-D-ribose 1-phosphate (R01402, EC 2.4.2.28). Catalysed by 5'-methylthioadenosine phosphorylase: Pcryo_1251; purine-nucleoside/S-methyl-5'-thioadenosine phosphorylase / adenosine deaminase: Pcryo_1128.
- 4-Methylthio-2-oxobutanoic acid <=> L-Methionine. 4-Methylthio-2-oxobutanoic acid + L-Glutamate <=> L-Methionine + 2-Oxoglutarate (R07396, EC 2.6.1.57). Catalysed by aromatic-amino-acid transaminase: Pcryo_1557.
- 3-Phospho-D-glycerate <=> 2-Phospho-D-glycerate. 2-Phospho-D-glycerate <=> 3-Phospho-D-glycerate (R01518, EC 5.4.2.12). Catalysed by 2,3-bisphosphoglycerate-independent phosphoglycerate mutase: Pcryo_0673.
- 5-Aminopentanoate <=> 5-Oxopentanoate. 5-Aminopentanoate + 2-Oxoglutarate <=> 5-Oxopentanoate + L-Glutamate (R02274, EC 2.6.1.48). Catalysed by 4-aminobutyrate aminotransferase / (S)-3-amino-2-methylpropionate transaminase / 5-aminovalerate transaminase: Pcryo_0819.
- 5-Oxopentanoate <=> Glutarate. 5-Oxopentanoate + NAD+ + H2O <=> Glutarate + NADH + H+ (R02401, EC 1.2.1.20). Catalysed by succinate-semialdehyde dehydrogenase / glutarate-semialdehyde dehydrogenase: Pcryo_0818, Pcryo_0821, Pcryo_1858.
- Glutaryl-CoA <=> Crotonoyl-CoA. Glutaryl-CoA + Electron-transferring flavoprotein <=> Crotonoyl-CoA + Reduced electron-transferring flavoprotein + CO2 (R02488, EC 1.3.8.6). Catalysed by glutaryl-CoA dehydrogenase: Pcryo_0815.
- Uridine <=> alpha-D-Ribose 1-phosphate. Uridine + Orthophosphate <=> Uracil + alpha-D-Ribose 1-phosphate (R01876, EC 2.4.2.2). Catalysed by purine/pyrimidine-nucleoside phosphorylase: Pcryo_0064, Pcryo_0835.
- Demethylmenaquinol <=> Menaquinol. Demethylmenaquinol + S-Adenosyl-L-methionine <=> Menaquinol + S-Adenosyl-L-homocysteine (R09736, EC 2.1.1.163). Catalysed by demethylmenaquinone methyltransferase / 2-methoxy-6-polyprenyl-1,4-benzoquinol methylase: Pcryo_0688.
- UDP-glucose <=> UDP-glucuronate. UDP-glucose + H2O + 2 NAD+ <=> UDP-glucuronate + 2 NADH + 2 H+ (R00286, EC 1.1.1.22). Catalysed by UDPglucose 6-dehydrogenase: Pcryo_0119.
- Cob(II)yrinate a,c diamide <=> Adenosyl cobyrinate a,c diamide. 2 ATP + 2 Cob(II)yrinate a,c diamide + [Reduced NADPH---hemoprotein reductase] <=> 2 Triphosphate + 2 Adenosyl cobyrinate a,c diamide + [Oxidized NADPH---hemoprotein reductase] (R12184, EC 2.5.1.17). Catalysed by cob(I)alamin adenosyltransferase: Pcryo_1002.
- Dimethylbenzimidazole <=> N1-(5-Phospho-alpha-D-ribosyl)-5,6-dimethylbenzimidazole. Nicotinate D-ribonucleotide + Dimethylbenzimidazole <=> Nicotinate + N1-(5-Phospho-alpha-D-ribosyl)-5,6-dimethylbenzimidazole + H+ (R04148, EC 2.4.2.21). Catalysed by nicotinate-nucleotide--dimethylbenzimidazole phosphoribosyltransferase: Pcryo_1026.
- N1-(5-Phospho-alpha-D-ribosyl)-5,6-dimethylbenzimidazole <=> alpha-Ribazole. N1-(5-Phospho-alpha-D-ribosyl)-5,6-dimethylbenzimidazole + H2O <=> alpha-Ribazole + Orthophosphate (R04594, EC 3.1.3.73). Catalysed by alpha-ribazole phosphatase: Pcryo_1028.
- Adenosine-GDP-cobinamide + alpha-Ribazole <=> Cobamide coenzyme. Cobamide coenzyme + GMP <=> Adenosine-GDP-cobinamide + alpha-Ribazole (R05223, EC 2.7.8.26). Catalysed by adenosylcobinamide-GDP ribazoletransferase: Pcryo_1027.
- 2-(1,2-Epoxy-1,2-dihydrophenyl)acetyl-CoA <=> 2-Oxepin-2(3H)-ylideneacetyl-CoA (R09837, EC 5.3.3.18). Catalysed by 2-(1,2-epoxy-1,2-dihydrophenyl)acetyl-CoA isomerase: Pcryo_0750.
- 3-Oxo-5,6-dehydrosuberyl-CoA <=> 5-Carboxy-2-pentenoyl-CoA. 3-Oxo-5,6-dehydrosuberyl-CoA + CoA <=> 5-Carboxy-2-pentenoyl-CoA + Acetyl-CoA (R09839, EC 2.3.1.223). Catalysed by 2-(1,2-epoxy-1,2-dihydrophenyl)acetyl-CoA isomerase: Pcryo_0750.
- 5-Carboxy-2-pentenoyl-CoA <=> (3S)-3-Hydroxyadipyl-CoA. 5-Carboxy-2-pentenoyl-CoA + H2O <=> (3S)-3-Hydroxyadipyl-CoA (R06942, EC 4.2.1.17). Catalysed by enoyl-CoA hydratase: Pcryo_1234; 3-hydroxyacyl-CoA dehydrogenase / enoyl-CoA hydratase / 3-hydroxybutyryl-CoA epimerase: Pcryo_1539; 3-hydroxyacyl-CoA dehydrogenase / enoyl-CoA hydratase / 3-hydroxybutyryl-CoA epimerase / enoyl-CoA isomerase: Pcryo_2227.
- (3S)-3-Hydroxyadipyl-CoA <=> 3-Oxoadipyl-CoA. (3S)-3-Hydroxyadipyl-CoA + NAD+ <=> 3-Oxoadipyl-CoA + NADH + H+ (R06941, EC 1.1.1.157, 1.1.1.35). Catalysed by 3-hydroxybutyryl-CoA dehydrogenase: Pcryo_1235; 3-hydroxyacyl-CoA dehydrogenase / enoyl-CoA hydratase / 3-hydroxybutyryl-CoA epimerase: Pcryo_1539; 3-hydroxyacyl-CoA dehydrogenase / enoyl-CoA hydratase / 3-hydroxybutyryl-CoA epimerase / enoyl-CoA isomerase: Pcryo_2227.
- 3-Oxoadipyl-CoA <=> Succinyl-CoA. Succinyl-CoA + Acetyl-CoA <=> CoA + 3-Oxoadipyl-CoA (R00829, EC 2.3.1.16). Catalysed by acetyl-CoA acyltransferase: Pcryo_2226.
- Coproporphyrin III <=> Fe-coproporphyrin III. Fe-coproporphyrin III + 2 H+ <=> Coproporphyrin III + Fe2+ (R11329, EC 4.99.1.9). Catalysed by protoporphyrin/coproporphyrin ferrochelatase: Pcryo_0415.
- D-Mannose 6-phosphate <=> D-Mannose 1-phosphate (R01818, EC 5.4.2.8). Catalysed by phosphomannomutase: Pcryo_0120; phosphomannomutase / phosphoglucomutase: Pcryo_0569.
- Pyruvate <=> L-Alanine. L-Alanine + 2-Oxoglutarate <=> Pyruvate + L-Glutamate (R00258, EC 2.6.1.2). Catalysed by alanine-synthesizing transaminase: Pcryo_0692.
- N-Acetyl-L-citrulline <=> L-Citrulline. N-Acetyl-L-citrulline + H2O <=> Acetate + L-Citrulline (R09107, EC 3.5.1.16). Catalysed by acetylornithine deacetylase: Pcryo_2049.
- Anthraniloyl-CoA <=> 2-Methylquinolin-4-ol. Anthraniloyl-CoA + 2 Malonyl-CoA <=> 2-Methylquinolin-4-ol + 3 CO2 + 3 CoA (R12049, EC 2.3.1.-). Catalysed by acyl carrier protein: Pcryo_0517.
- Indoleglycerol phosphate <=> Indole. Indoleglycerol phosphate <=> Indole + D-Glyceraldehyde 3-phosphate (R02340, EC 4.2.1.20). Catalysed by tryptophan synthase alpha chain: Pcryo_0468; tryptophan synthase beta chain: Pcryo_0198, Pcryo_0467.
- Acetate <=> Acetyl-CoA. ATP + Acetate + CoA <=> AMP + Diphosphate + Acetyl-CoA (R00235, EC 6.2.1.1). Catalysed by acetyl-CoA synthetase: Pcryo_0203, Pcryo_0838.
- 5,10-Methylenetetrahydrofolate <=> 5-Methyltetrahydrofolate. 5-Methyltetrahydrofolate + NAD+ <=> 5,10-Methylenetetrahydrofolate + NADH + H+ (R07168, EC 1.5.1.54). Catalysed by methylenetetrahydrofolate reductase (NADH): Pcryo_1449.
- Thiamin monophosphate <=> Thiamine. Thiamin monophosphate + H2O <=> Thiamine + Orthophosphate (R02135, EC 3.1.3.100). Catalysed by ribosome biogenesis GTPase / thiamine phosphate phosphatase: Pcryo_1735.
- 2-trans,6-trans-Farnesal <=> Farnesoic acid. 2-trans,6-trans-Farnesal + NAD+ + H2O <=> Farnesoic acid + NADH + H+ (R08146, EC 1.2.1.3). Catalysed by aldehyde dehydrogenase (NAD+): Pcryo_1015.
- L-Threonine <=> 2-Oxobutanoate. L-Threonine <=> 2-Oxobutanoate + Ammonia (R00996, EC 4.3.1.19). Catalysed by threonine dehydratase: Pcryo_0980, Pcryo_1467.
- 7,8-Dihydroneopterin 3'-triphosphate <=> 6-Pyruvoyltetrahydropterin. 7,8-Dihydroneopterin 3'-triphosphate <=> 6-Pyruvoyltetrahydropterin + Triphosphate (R04286, EC 4.2.3.12). Catalysed by 6-pyruvoyltetrahydropterin/6-carboxytetrahydropterin synthase: Pcryo_1497.
- L-Serine <=> O-Acetyl-L-serine. L-Serine + Acetyl-CoA <=> O-Acetyl-L-serine + CoA (R00586, EC 2.3.1.30). Catalysed by serine O-acetyltransferase: Pcryo_1210.
- Ammonia <=> L-Glutamine. ATP + L-Glutamate + Ammonia <=> ADP + Orthophosphate + L-Glutamine (R00253, EC 6.3.1.2). Catalysed by glutamine synthetase: Pcryo_1440.
- (2R)-3-Sulfolactate <=> 3-Sulfopyruvate. (2R)-3-Sulfolactate + NAD+ <=> 3-Sulfopyruvate + NADH + H+ (R07136, EC 1.1.1.37). Catalysed by malate dehydrogenase: Pcryo_2044.
- 3-Oxopropanoate <=> Acetyl-CoA. 3-Oxopropanoate + CoA + NAD+ <=> Acetyl-CoA + CO2 + NADH + H+ (R00705, EC 1.2.1.18, 1.2.1.27). Catalysed by malonate-semialdehyde dehydrogenase (acetylating) / methylmalonate-semialdehyde dehydrogenase: Pcryo_1517.
- 3-Oxopropanoate <=> Acetyl-CoA. 3-Oxopropanoate + CoA + NADP+ <=> Acetyl-CoA + CO2 + NADPH + H+ (R00706, EC 1.2.1.18). Catalysed by malonate-semialdehyde dehydrogenase (acetylating) / methylmalonate-semialdehyde dehydrogenase: Pcryo_1517.
- 5-Carboxymethyl-2-hydroxymuconate <=> 5-Carboxy-2-oxohept-3-enedioate (R04379, EC 5.3.3.10). Catalysed by 5-carboxymethyl-2-hydroxymuconate isomerase: Pcryo_0147.
- Acetoacetate <=> (R)-3-Hydroxybutanoate. (R)-3-Hydroxybutanoate + NAD+ <=> Acetoacetate + NADH + H+ (R01361, EC 1.1.1.30). Catalysed by 3-hydroxybutyrate dehydrogenase: Pcryo_1592.
- 1-Dephospho-KDO2-lipid A <=> 1-PEtN-KDO2-lipid A. Phosphatidylethanolamine + 1-Dephospho-KDO2-lipid A <=> Diacylglycerol + 1-PEtN-KDO2-lipid A (R12202, EC 2.7.8.43). Catalysed by lipid A ethanolaminephosphotransferase: Pcryo_1245.
- Uracil <=> (Z)-3-Ureidoacrylate peracid. Uracil + Reduced FMN + Oxygen <=> (Z)-3-Ureidoacrylate peracid + FMN (R09936, EC 1.14.99.46). Catalysed by flavin reductase: Pcryo_0903.
- L-Serine <=> Pyruvate. L-Serine <=> Pyruvate + Ammonia (R00220, EC 4.3.1.17, 4.3.1.19). Catalysed by L-serine dehydratase: Pcryo_1195; threonine dehydratase: Pcryo_0980, Pcryo_1467.
- 3-Aminopropanal <=> beta-Alanine. 3-Aminopropanal + NAD+ + H2O <=> beta-Alanine + NADH + H+ (R00904, EC 1.2.1.3). Catalysed by aldehyde dehydrogenase (NAD+): Pcryo_1015.
- 8-Amino-7-(carboxyamino)nonanoate <=> Dethiobiotin. 8-Amino-7-(carboxyamino)nonanoate + ATP <=> Dethiobiotin + ADP + Orthophosphate (R12934, EC 6.3.3.3). Catalysed by dethiobiotin synthetase: Pcryo_0362.
- GDP-4-dehydro-6-deoxy-D-mannose <=> GDP-4-amino-4,6-dideoxy-alpha-D-mannose. GDP-4-amino-4,6-dideoxy-alpha-D-mannose + 2-Oxoglutarate <=> GDP-4-dehydro-6-deoxy-D-mannose + L-Glutamate (R10460, EC 2.6.1.102). Catalysed by perosamine synthetase: Pcryo_0618.
- 1D-myo-Inositol 3-phosphate <=> myo-Inositol. 1D-myo-Inositol 3-phosphate + H2O <=> myo-Inositol + Orthophosphate (R01187, EC 3.1.3.25). Catalysed by myo-inositol-1(or 4)-monophosphatase: Pcryo_0246.
- gamma-Glutamyl-gamma-aminobutyraldehyde <=> 4-(L-gamma-Glutamylamino)butanoate. gamma-Glutamyl-gamma-aminobutyraldehyde + NAD+ + H2O <=> 4-(L-gamma-Glutamylamino)butanoate + NADH + H+ (R07417, EC 1.2.1.99). Catalysed by 4-(gamma-glutamylamino)butanal dehydrogenase: Pcryo_1216.
- gamma-Glutamyl-gamma-aminobutyraldehyde <=> 4-(L-gamma-Glutamylamino)butanoate. gamma-Glutamyl-gamma-aminobutyraldehyde + NADP+ + H2O <=> 4-(L-gamma-Glutamylamino)butanoate + NADPH + H+ (R07418, EC 1.2.1.99). Catalysed by 4-(gamma-glutamylamino)butanal dehydrogenase: Pcryo_1216.
- (S)-Malate <=> Pyruvate + CO2. (S)-Malate + NADP+ <=> Pyruvate + CO2 + NADPH + H+ (R00216, EC 1.1.1.40). Catalysed by malate dehydrogenase (oxaloacetate-decarboxylating)(NADP+): Pcryo_0997.
- Sulfate <=> Adenylyl sulfate. ATP + Sulfate <=> Diphosphate + Adenylyl sulfate (R00529, EC 2.7.7.4). Catalysed by sulfate adenylyltransferase: Pcryo_1393.
- 3'-Phosphoadenylyl sulfate <=> Sulfite. Thioredoxin + 3'-Phosphoadenylyl sulfate <=> Thioredoxin disulfide + Sulfite + Adenosine 3',5'-bisphosphate (R02021, EC 1.8.4.8). Catalysed by phosphoadenosine phosphosulfate reductase: Pcryo_1396.
- Sulfite <=> Hydrogen sulfide. Hydrogen sulfide + 3 NADP+ + 3 H2O <=> Sulfite + 3 NADPH + 3 H+ (R00858, EC 1.8.1.2). Catalysed by sulfite reductase (NADPH) hemoprotein beta-component: Pcryo_1394.
- UDP-alpha-D-galactose <=> UDP-glucose. UDP-glucose <=> UDP-alpha-D-galactose (R00291, EC 5.1.3.2). Catalysed by UDP-glucose 4-epimerase: Pcryo_0116, Pcryo_0617.
- sn-Glycerol 3-phosphate <=> 1-Acyl-sn-glycerol 3-phosphate. sn-Glycerol 3-phosphate + Acyl-CoA <=> 1-Acyl-sn-glycerol 3-phosphate + CoA (R00851, EC 2.3.1.15). Catalysed by glycerol-3-phosphate O-acyltransferase: Pcryo_0145.
- 1,2-Diacyl-sn-glycerol <=> Triacylglycerol. Triacylglycerol + CoA <=> 1,2-Diacyl-sn-glycerol + Acyl-CoA (R02251, EC 2.3.1.20). Catalysed by wax synthase / diacylglycerol O-acyltransferase: Pcryo_0247.
- (S)-1-Pyrroline-5-carboxylate <=> L-Proline. L-Proline + NAD+ <=> (S)-1-Pyrroline-5-carboxylate + NADH + H+ (R01248, EC 1.5.1.2). Catalysed by pyrroline-5-carboxylate reductase: Pcryo_0177.
- UDP-N-acetyl-D-galactosamine <=> UDP-N-acetyl-D-galactosaminuronic acid. UDP-N-acetyl-D-galactosamine + 2 NAD+ + H2O <=> UDP-N-acetyl-D-galactosaminuronic acid + 2 NADH + 2 H+ (R06894, EC 1.1.1.-). Catalysed by UDP-N-acetyl-D-glucosamine/UDP-N-acetyl-D-galactosamine dehydrogenase: Pcryo_0613.
- L-Ornithine <=> D-Ornithine (R00672, EC 5.1.1.10). Catalysed by amino-acid racemase: Pcryo_0021.
- L-Arogenate <=> L-Phenylalanine. L-Arogenate <=> L-Phenylalanine + H2O + CO2 (R00691, EC 4.2.1.51). Catalysed by chorismate mutase / prephenate dehydratase: Pcryo_1204.
- D-Glucose 1-phosphate <=> D-Glucose 6-phosphate (R08639, EC 5.4.2.2). Catalysed by phosphomannomutase / phosphoglucomutase: Pcryo_0569.
- Thiosulfate <=> Tetrathionate. 2 Thiosulfate + 2 Ferricytochrome c <=> Tetrathionate + 2 Ferrocytochrome c (R00029, EC 1.8.2.2). Catalysed by thiosulfate dehydrogenase: Pcryo_2236.
- Hexadecanoic acid <=> Palmitoyl-CoA. ATP + Hexadecanoic acid + CoA <=> AMP + Palmitoyl-CoA + Diphosphate (R01280, EC 6.2.1.3). Catalysed by long-chain-fatty-acid---CoA ligase: Pcryo_1189, Pcryo_1190, Pcryo_2155, Pcryo_2156.
- Ubiquinone + NADH + H+ => Ubiquinol + NAD+. Ubiquinone + NADH + H+ + 4 H+ <=> Ubiquinol + NAD+ + 4 H+ (R11945, EC 7.1.1.2). Catalysed by NADH-quinone oxidoreductase subunit A: Pcryo_0573; NADH-quinone oxidoreductase subunit B: Pcryo_0574; NADH-quinone oxidoreductase subunit E: Pcryo_0576; NADH-quinone oxidoreductase subunit F: Pcryo_0577; NADH-quinone oxidoreductase subunit G: Pcryo_0578; NADH-quinone oxidoreductase subunit H: Pcryo_0579; NADH-quinone oxidoreductase subunit I: Pcryo_0580; NADH-quinone oxidoreductase subunit J: Pcryo_0581; NADH-quinone oxidoreductase subunit K: Pcryo_0582; NADH-quinone oxidoreductase subunit L: Pcryo_0583; NADH-quinone oxidoreductase subunit M: Pcryo_0584; NADH-quinone oxidoreductase subunit N: Pcryo_0585; NADH-quinone oxidoreductase subunit C/D: Pcryo_0575.
- D-Ribose 5-phosphate <=> 5-Phospho-alpha-D-ribose 1-diphosphate. ATP + D-Ribose 5-phosphate <=> AMP + 5-Phospho-alpha-D-ribose 1-diphosphate (R01049, EC 2.7.6.1). Catalysed by ribose-phosphate pyrophosphokinase: Pcryo_0185.
- 2-Oxoadipate <=> Glutaryl-CoA. 2-Oxoadipate + CoA + NAD+ <=> Glutaryl-CoA + CO2 + NADH + H+ (R01933, EC 1.2.1.-). Catalysed by dihydrolipoyl dehydrogenase: Pcryo_0113, Pcryo_0774; 2-oxoglutarate dehydrogenase E2 component (dihydrolipoamide succinyltransferase): Pcryo_0112.
- Malonyl-[acyl-carrier protein] + Hexadecanoyl-[acp] <=> 3-Oxostearoyl-[acp]. Hexadecanoyl-[acp] + Malonyl-[acyl-carrier protein] <=> 3-Oxostearoyl-[acp] + Acyl-carrier protein + CO2 (R07762, EC 2.3.1.179, 2.3.1.41). Catalysed by 3-oxoacyl-[acyl-carrier-protein] synthase I: Pcryo_2189; 3-oxoacyl-[acyl-carrier-protein] synthase II: Pcryo_2271.
- 3-Oxostearoyl-[acp] <=> (3R)-3-Hydroxyoctadecanoyl-[acyl-carrier protein]. 3-Oxostearoyl-[acp] + NADPH + H+ <=> (3R)-3-Hydroxyoctadecanoyl-[acyl-carrier protein] + NADP+ (R07763, EC 1.1.1.100). Catalysed by 3-oxoacyl-[acyl-carrier protein] reductase: Pcryo_0516, Pcryo_1069, Pcryo_2161.
- (3R)-3-Hydroxyoctadecanoyl-[acyl-carrier protein] <=> (2E)-Octadecenoyl-[acp]. (3R)-3-Hydroxyoctadecanoyl-[acyl-carrier protein] <=> (2E)-Octadecenoyl-[acp] + H2O (R07764, EC 2.3.1.-, 4.2.1.-). Catalysed by 3-hydroxyacyl-[acyl-carrier-protein] dehydratase: Pcryo_1706.
- (2E)-Octadecenoyl-[acp] <=> Octadecanoyl-[acyl-carrier protein]. (2E)-Octadecenoyl-[acp] + NADH + H+ <=> Octadecanoyl-[acyl-carrier protein] + NAD+ (R07765, EC 1.3.1.9). Catalysed by enoyl-[acyl-carrier protein] reductase I: Pcryo_1424.
- Octanoic acid <=> [Lipoyl-carrier protein E2]-N6-octanoyl-L-lysine. ATP + Octanoic acid + Lipoyl-carrier protein E2 <=> [Lipoyl-carrier protein E2]-N6-octanoyl-L-lysine + AMP + Diphosphate (R12429, EC 6.3.1.20). Catalysed by lipoate---protein ligase: Pcryo_0197.
- Retinol <=> Retinal. Retinol + NAD+ <=> Retinal + NADH + H+ (R02124, EC 1.1.1.1). Catalysed by S-(hydroxymethyl)glutathione dehydrogenase / alcohol dehydrogenase: Pcryo_1939.
- CoA <=> Acyl-carrier protein. CoA + Apo-[acyl-carrier protein] <=> Adenosine 3',5'-bisphosphate + Acyl-carrier protein (R01625, EC 2.7.8.-). Catalysed by 4'-phosphopantetheinyl transferase: Pcryo_1510.
- Pantetheine 4'-phosphate <=> Dephospho-CoA. Dephospho-CoA + H2O <=> Pantetheine 4'-phosphate + AMP (R03036, EC 3.6.1.9). Catalysed by nucleoside triphosphate diphosphatase: Pcryo_0121.
- Acetoacetyl-CoA <=> Acetoacetate. Succinyl-CoA + Acetoacetate <=> Succinate + Acetoacetyl-CoA (R00410, EC 2.8.3.5). Catalysed by 3-oxoacid CoA-transferase subunit A: Pcryo_1594; 3-oxoacid CoA-transferase subunit B: Pcryo_1593.
- Acetoacetyl-CoA <=> (S)-3-Hydroxybutanoyl-CoA. (S)-3-Hydroxybutanoyl-CoA + NADP+ <=> Acetoacetyl-CoA + NADPH + H+ (R01976, EC 1.1.1.157). Catalysed by 3-hydroxybutyryl-CoA dehydrogenase: Pcryo_1235.
- (S)-3-Hydroxybutanoyl-CoA <=> (R)-3-Hydroxybutanoyl-CoA (R03276, EC 5.1.2.3). Catalysed by 3-hydroxyacyl-CoA dehydrogenase / enoyl-CoA hydratase / 3-hydroxybutyryl-CoA epimerase: Pcryo_1539; 3-hydroxyacyl-CoA dehydrogenase / enoyl-CoA hydratase / 3-hydroxybutyryl-CoA epimerase / enoyl-CoA isomerase: Pcryo_2227.
- 3-Oxopropanoate <=> beta-Alanine. beta-Alanine + 2-Oxoglutarate <=> 3-Oxopropanoate + L-Glutamate (R00908, EC 2.6.1.19). Catalysed by 4-aminobutyrate aminotransferase / (S)-3-amino-2-methylpropionate transaminase / 5-aminovalerate transaminase: Pcryo_0819.
- Propanoyl-CoA <=> Propanoyl phosphate. Propanoyl-CoA + Orthophosphate <=> Propanoyl phosphate + CoA (R00921, EC 2.3.1.8). Catalysed by phosphate acetyltransferase: Pcryo_0216.
- Propanoyl-CoA <=> 2-Methylacetoacetyl-CoA. Propanoyl-CoA + Acetyl-CoA <=> CoA + 2-Methylacetoacetyl-CoA (R00927, EC 2.3.1.16). Catalysed by acetyl-CoA acyltransferase: Pcryo_2226.
- Fumarate <=> L-Aspartate. L-Aspartate <=> Fumarate + Ammonia (R00490, EC 4.3.1.1). Catalysed by aspartate ammonia-lyase: Pcryo_1417.
- Glyoxylate + L-Aspartate <=> Oxaloacetate + Glycine. Glycine + Oxaloacetate <=> Glyoxylate + L-Aspartate (R00373, EC 2.6.1.35). Catalysed by glycine---oxaloacetate transaminase: Pcryo_0981.
- L-Glutamate <=> L-Glutamine. L-Glutamine + H2O <=> L-Glutamate + Ammonia (R00256, EC 3.5.1.2, 6.3.5.5). Catalysed by glutaminase: Pcryo_1330; carbamoyl-phosphate synthase large subunit: Pcryo_0829; carbamoyl-phosphate synthase small subunit: Pcryo_0830.
- L-Glutamate <=> D-Glutamate (R00260, EC 5.1.1.3). Catalysed by glutamate racemase: Pcryo_2249.
- 2-Oxoglutarate <=> L-Glutamate. 2 L-Glutamate + NADP+ <=> L-Glutamine + 2-Oxoglutarate + NADPH + H+ (R00114, EC 1.4.1.13). Catalysed by glutamate synthase (NADPH) large chain: Pcryo_2165; glutamate synthase (NADPH) small chain: Pcryo_2164.
- L-Glutamate <=> (S)-1-Pyrroline-5-carboxylate. (S)-1-Pyrroline-5-carboxylate + NAD+ + 2 H2O <=> L-Glutamate + NADH + H+ (R00707, EC 1.2.1.88). Catalysed by RHH-type transcriptional regulator, proline utilization regulon repressor / proline dehydrogenase / delta 1-pyrroline-5-carboxylate dehydrogenase: Pcryo_1138.
- 2-Oxoglutarate <=> L-Glutamate. L-Glutamate + NAD+ + H2O <=> 2-Oxoglutarate + Ammonia + NADH + H+ (R00243, EC 1.4.1.2). Catalysed by glutamate dehydrogenase: Pcryo_1400.
- L-erythro-4-Hydroxyglutamate <=> L-1-Pyrroline-3-hydroxy-5-carboxylate. L-1-Pyrroline-3-hydroxy-5-carboxylate + NAD+ + 2 H2O <=> L-erythro-4-Hydroxyglutamate + NADH + H+ (R04444, EC 1.2.1.88). Catalysed by RHH-type transcriptional regulator, proline utilization regulon repressor / proline dehydrogenase / delta 1-pyrroline-5-carboxylate dehydrogenase: Pcryo_1138.
- L-erythro-4-Hydroxyglutamate <=> L-1-Pyrroline-3-hydroxy-5-carboxylate. L-1-Pyrroline-3-hydroxy-5-carboxylate + NADP+ + 2 H2O <=> L-erythro-4-Hydroxyglutamate + NADPH + H+ (R04445, EC 1.2.1.88). Catalysed by RHH-type transcriptional regulator, proline utilization regulon repressor / proline dehydrogenase / delta 1-pyrroline-5-carboxylate dehydrogenase: Pcryo_1138.
- L-erythro-4-Hydroxyglutamate <=> L-4-Hydroxyglutamate semialdehyde. L-erythro-4-Hydroxyglutamate + NADH + H+ <=> L-4-Hydroxyglutamate semialdehyde + NAD+ + H2O (R05051, EC 1.2.1.88). Catalysed by RHH-type transcriptional regulator, proline utilization regulon repressor / proline dehydrogenase / delta 1-pyrroline-5-carboxylate dehydrogenase: Pcryo_1138.
- Glyoxylate <=> Glycolate. Glycolate + Acceptor <=> Glyoxylate + Reduced acceptor (R00476, EC 1.1.99.14). Catalysed by glycolate dehydrogenase FAD-linked subunit: Pcryo_1885; glycolate dehydrogenase FAD-binding subunit: Pcryo_1886; glycolate dehydrogenase iron-sulfur subunit: Pcryo_1887.
- L-Serine + Glyoxylate <=> Glycine + Hydroxypyruvate. L-Serine + Pyruvate <=> Hydroxypyruvate + L-Alanine (R00585, EC 2.6.1.51). Catalysed by alanine-glyoxylate transaminase / serine-glyoxylate transaminase / serine-pyruvate transaminase: Pcryo_0981.
- Pyruvate <=> (S)-Lactate. (S)-Lactate + 2 Ferricytochrome c <=> Pyruvate + 2 Ferrocytochrome c + 2 H+ (R00196, EC 1.1.2.3). Catalysed by L-lactate dehydrogenase (cytochrome): Pcryo_1889.
- Acetate <=> Acetyl adenylate. ATP + Acetate <=> Diphosphate + Acetyl adenylate (R00316, EC 6.2.1.1). Catalysed by acetyl-CoA synthetase: Pcryo_0203, Pcryo_0838.
- Acetyl adenylate <=> Acetyl-CoA. Acetyl adenylate + CoA <=> AMP + Acetyl-CoA (R00236, EC 6.2.1.1). Catalysed by acetyl-CoA synthetase: Pcryo_0203, Pcryo_0838.
- Acetaldehyde <=> Acetate. Acetaldehyde + NAD+ + H2O <=> Acetate + NADH + H+ (R00710, EC 1.2.1.3). Catalysed by aldehyde dehydrogenase (NAD+): Pcryo_1015.
- Acetaldehyde <=> Acetate. Acetaldehyde + NADP+ + H2O <=> Acetate + NADPH + H+ (R00711, EC 1.2.1.-). Catalysed by aldehyde dehydrogenase: Pcryo_1844.
- Pyruvate <=> Acetyl-CoA. Pyruvate + CoA + NAD+ <=> Acetyl-CoA + CO2 + NADH + H+ (R00209, EC 1.2.1.104). Catalysed by pyruvate dehydrogenase E1 component: Pcryo_1050; dihydrolipoyl dehydrogenase: Pcryo_0113, Pcryo_0774; pyruvate dehydrogenase E2 component (dihydrolipoyllysine-residue acetyltransferase): Pcryo_1051.
- Pyruvate <=> L-Cysteine. L-Cysteine + H2O <=> Hydrogen sulfide + Pyruvate + Ammonia (R00782, EC 4.4.1.13). Catalysed by cysteine-S-conjugate beta-lyase: Pcryo_0012.
- L-Cystine <=> Thiocysteine. L-Cystine + H2O <=> Pyruvate + Ammonia + Thiocysteine (R02408, EC 4.4.1.13). Catalysed by cysteine-S-conjugate beta-lyase: Pcryo_0012.
- L-Cysteate <=> Pyruvate. L-Cysteate + H2O <=> Pyruvate + HSO3- + Ammonia (R07634, EC 4.4.1.25). Catalysed by L-cysteate sulfo-lyase: Pcryo_1828.
- D-Alanine <=> D-Alanyl-D-alanine. ATP + 2 D-Alanine <=> ADP + Orthophosphate + D-Alanyl-D-alanine (R01150, EC 6.3.2.4). Catalysed by D-alanine-D-alanine ligase: Pcryo_2030.
- L-Cysteine <=> D-Cysteine (R00903, EC 5.1.1.10). Catalysed by amino-acid racemase: Pcryo_0021.
- L-Cysteine + [Enzyme]-cysteine <=> [Enzyme]-S-sulfanylcysteine. [Enzyme]-cysteine + L-Cysteine <=> [Enzyme]-S-sulfanylcysteine + L-Alanine (R07460, EC 2.8.1.7). Catalysed by cysteine desulfurase: Pcryo_1656.
- Methylglyoxal <=> Hydroxyacetone. Methylglyoxal + NADPH + H+ <=> Hydroxyacetone + NADP+ (R02528, EC 1.1.1.-). Catalysed by NADP-dependent alcohol dehydrogenase: Pcryo_1013.
- Oxaloacetate <=> L-Aspartate. L-Aspartate + H2O + Oxygen <=> Oxaloacetate + Ammonia + Hydrogen peroxide (R00357, EC 1.4.3.16). Catalysed by L-aspartate oxidase: Pcryo_0599.
- Glycine + Glyoxylate <=> D-erythro-3-Hydroxyaspartate. D-erythro-3-Hydroxyaspartate <=> Glycine + Glyoxylate (R09718, EC 4.1.3.41). Catalysed by 3-hydroxy-D-aspartate aldolase: Pcryo_0979.
- D-erythro-3-Hydroxyaspartate <=> Iminoaspartate. D-erythro-3-Hydroxyaspartate <=> Iminoaspartate + H2O (R13464, EC 4.2.1.184). Catalysed by (3S)-3-hydroxy-D-aspartate dehydratase: Pcryo_0980.
- Glyoxylate <=> Glycolate. Glycolate + NAD+ <=> Glyoxylate + NADH + H+ (R00717, EC 1.1.1.29). Catalysed by glycerate dehydrogenase: Pcryo_2289.
